Cardiolipin Biosynthesis CL(i-13:0/i-13:0/i-13:0/a-25:0) (SMP0057337, PW058258)

Organism: Homo sapiens
Category: Disease

Description
Cardiolipin (CL) is an important component of the inner mitochondrial membrane where it constitutes about 20% of the total lipid composition. It is essential for the optimal function of numerous enzymes that are involved in mitochondrial energy metabolism. (Wikipedia) Cardiolipin biosynthesis occurs mainly in the mitochondria, but there also exists an alternative synthesis route for CDP-diacylglycerol that takes place in the endoplasmic reticulum. This second route may supplement this pathway. All membrane-localized enzymes are coloured dark green in the image. First, dihydroxyacetone phosphate (or glycerone phosphate) from glycolysis is used by the cytosolic enzyme glycerol-3-phosphate dehydrogenase [NAD(+)] to synthesize sn-glycerol 3-phosphate. Second, the mitochondrial outer membrane enzyme glycerol-3-phosphate acyltransferase esterifies an acyl-group to the sn-1 position of sn-glycerol 3-phosphate to form 1-acyl-sn-glycerol 3-phosphate (lysophosphatidic acid or LPA). Third, the enzyme 1-acyl-sn-glycerol-3-phosphate acyltransferase converts LPA into phosphatidic acid (PA or 1,2-diacyl-sn-glycerol 3-phosphate) by esterifying an acyl-group to the sn-2 position of the glycerol backbone. PA is then transferred to the inner mitochondrial membrane to continue cardiolipin synthesis. Fourth, magnesium-dependent phosphatidate cytidylyltransferase catalyzes the conversion of PA into CDP-diacylglycerol. Fifth, CDP-diacylglycerol--glycerol-3-phosphate 3-phosphatidyltransferase synthesizes phosphatidylglycerophosphate (PGP). Sixth, phosphatidylglycerophosphatase and protein-tyrosine phosphatase dephosphorylates PGP to form phosphatidylglycerol (PG). Last, cardiolipin synthase catalyzes the synthesis of cardiolipin by transferring a phosphatidyl group from a second CDP-diacylglycerol to PG. It requires a divalent metal cation cofactor. Newly synthesized cardiolipins undergo remodeling, a process carried out by the enzyme tafazzin. A mutated tafazzin gene disrupts this post-synthetic remodeling and causes Barth syndrome (BTHS), an X-linked human disease (PMID: 16973164). BTHS patients seem to lack acyl specificity and consequently, many potential cardiolipin species can exist (PMID: 16226238).

Reactions and transport
1. NADH + Dihydroxyacetone phosphate + Hydrogen Ion => NAD + Glycerol 3-phosphate; catalyst: Glycerol-3-phosphate dehydrogenase [NAD(+)], cytoplasmic (GPD1)
2. Isotridecanoyl-CoA + Glycerol 3-phosphate => Coenzyme A + LPA(i-13:0/0:0); catalyst: Glycerol-3-phosphate acyltransferase 1, mitochondrial (GPAM)
3. LPA(i-13:0/0:0) + Isotridecanoyl-CoA => Coenzyme A + PA(i-13:0/i-13:0); catalyst: 1-acyl-sn-glycerol-3-phosphate acyltransferase epsilon (AGPAT5)
4. Cytidine triphosphate + PA(i-13:0/i-13:0) => CDP-DG(i-13:0/i-13:0) + Pyrophosphate; catalyst: Phosphatidate cytidylyltransferase 2 (CDS2); EC 2.7.7.41
5. CDP-DG(i-13:0/i-13:0) + Glycerol 3-phosphate => Cytidine monophosphate + PGP(i-13:0/i-13:0); catalyst: CDP-diacylglycerol--glycerol-3-phosphate 3-phosphatidyltransferase, mitochondrial (PGS1); EC 2.7.8.5
6. Water + PGP(i-13:0/i-13:0) => Phosphate + PG(i-13:0/i-13:0); catalyst: Phosphatidylglycerophosphatase and protein-tyrosine phosphatase 1 (PTPMT1)
7. CDP-DG(i-13:0/a-25:0) + PG(i-13:0/i-13:0) => Cytidine monophosphate + CL(i-13:0/i-13:0/i-13:0/a-25:0); catalyst: Cardiolipin synthase (CRLS1)

Linked pathways
Glycolysis via Dihydroxyacetone phosphate

Proteins
Phosphatidate cytidylyltransferase 2 (CDS2, O95674); Cardiolipin synthase (CRLS1, Q9UJA2); CDP-diacylglycerol--glycerol-3-phosphate 3-phosphatidyltransferase, mitochondrial (PGS1, Q32NB8); Glycerol-3-phosphate acyltransferase 1, mitochondrial (GPAM, Q9HCL2); Glycerol-3-phosphate dehydrogenase [NAD(+)], cytoplasmic (GPD1, P21695); Phosphatidylglycerophosphatase and protein-tyrosine phosphatase 1 (PTPMT1, Q8WUK0); 1-acyl-sn-glycerol-3-phosphate acyltransferase epsilon (AGPAT5, Q9NUQ2)

Metabolites
CDP-DG(i-13:0/a-25:0); CDP-DG(i-13:0/i-13:0); CL(i-13:0/i-13:0/i-13:0/a-25:0); Coenzyme A; Cytidine monophosphate; Cytidine triphosphate; Dihydroxyacetone phosphate; Glycerol 3-phosphate; Hydrogen Ion; Isotridecanoyl-CoA; LPA(i-13:0/0:0); NAD; NADH; PA(i-13:0/i-13:0); PG(i-13:0/i-13:0); PGP(i-13:0/i-13:0); Phosphate; Pyrophosphate; Water

References
PMID 16678169, PMID 21173190, PMID 22409430, PMID 18238778, PMID 16460752, PMID 24549054, PMID 7772607, PMID 14702039, PMID 17974005